Organism: Rattus norvegicus
Category: Metabolic

Description
A triglyceride (TG, triacylglycerol, TAG, or triacylglyceride) is an ester derived from glycerol and three fatty acids. Triglycerides are the main constituents of body fat in humans and other animals, as well as vegetable fat. They are also present in the blood to enable the bidirectional transference of adipose fat and blood glucose from the liver, and are a major component of human skin oils (Wikipedia). De novo biosynthesis of triglycerides is also known as the phosphatidic acid pathway, and it is mainly associated with the liver and adipose tissue. All membrane-localized enzymes are coloured dark green in the image. First, dihydroxyacetone phosphate (or glycerone phosphate) from glycolysis is used by the cytosolic enzyme glycerol-3-phosphate dehydrogenase [NAD(+)] to synthesize sn-glycerol 3-phosphate. Second, the mitochondrial outer membrane enzyme glycerol-3-phosphate acyltransferase esterifies an acyl-group to the sn-1 position of sn-glycerol 3-phosphate to form 1-acyl-sn-glycerol 3-phosphate (lysophosphatidic acid or LPA). The next three steps are localized to the endoplasmic reticulum membrane. The enzyme 1-acyl-sn-glycerol-3-phosphate acyltransferase converts LPA into phosphatidic acid (1,2-diacyl-sn-glycerol 3-phosphate) by esterifying an acyl-group to the sn-2 position of the glycerol backbone. Next, magnesium-dependent phosphatidate phosphatase catalyzes the conversion of phosphatidic acid into diacylglycerol. Last, the enzyme diacylglycerol O-acyltransferase synthesizes triacylglycerol from diacylglycerol and a fatty acyl-CoA.

Reactions and transport
1. NADH + Dihydroxyacetone phosphate + Hydrogen Ion => NAD + Glycerol 3-phosphate; catalysed by Glycerol-3-phosphate dehydrogenase [NAD(+)], cytoplasmic (Gpd1l)
2. Anteisoheneicosanoyl-CoA + Glycerol 3-phosphate => Coenzyme A + LPA(a-21:0/0:0); catalysed by Glycerol-3-phosphate acyltransferase 2, mitochondrial (Gpat2)
3. Transport: LPA(a-21:0/0:0) [Mitochondrial Outer Membrane] => LPA(a-21:0/0:0) [Endoplasmic Reticulum Membrane]
4. Anteisoheneicosanoyl-CoA + LPA(a-21:0/0:0) => Coenzyme A + PA(a-21:0/a-21:0); catalysed by 1-acylglycerol-3-phosphate O-acyltransferase 1
5. Water + PA(a-21:0/a-21:0) => DG(a-21:0/a-21:0/0:0) + Phosphate; catalysed by Lipin 2
6. DG(a-21:0/a-21:0/0:0) + Pentadecanoyl-CoA => Coenzyme A + TG(a-21:0/a-21:0/15:0); catalysed by Diacylglycerol O-acyltransferase (Dgat1)

Linked pathways
Glycolysis via Dihydroxyacetone phosphate

Proteins
Glycerol-3-phosphate dehydrogenase [NAD(+)] (Gpd1l, D3ZAP9); Glycerol-3-phosphate acyltransferase 2, mitochondrial (Gpat2, D3ZI76); 1-acylglycerol-3-phosphate O-acyltransferase 1; Lipin 2; Diacylglycerol O-acyltransferase 1 (Dgat1, Q9ERM3)

Metabolites
Anteisoheneicosanoyl-CoA; Coenzyme A; DG(a-21:0/a-21:0/0:0); Dihydroxyacetone phosphate; Glycerol 3-phosphate; Hydrogen Ion; LPA(a-21:0/0:0); NAD; NADH; PA(a-21:0/a-21:0); Pentadecanoyl-CoA; Phosphate; TG(a-21:0/a-21:0/15:0); Water

Pathway: De Novo Triacylglycerol Biosynthesis TG(a-21:0/a-21:0/15:0) (SMP0106847, PW107888)